One subsystem of Path2Models BMID000000140529, a genome-scale metabolic model of Nitrosomonas sp. AL212: 9 reactions and 4 genes.
The model assigns no subsystems; reactions are grouped by the KEGG pathway of their KEGG reaction, so a group may be only a fragment of its pathway. Arrows are two-way because the pipeline did not curate directions.

1. 4-Methylbenzyl alcohol:NAD+ oxidoreductase, EC 1.1.1.90
   H(+) + NADH(2-) + p-tolualdehyde <-> 4-methylbenzyl alcohol + NAD(+)  (intracellular)
   Genes: NAL212_2696 or MetaCyc_GHZ8_2572_MONOMER

2. R05347, EC 1.1.1.90
   H(+) + NADH(2-) + m-tolualdehyde <-> 3-methylbenzyl alcohol + NAD(+)  (intracellular)
   Genes: NAL212_2696 or MetaCyc_GHZ8_2572_MONOMER

3. R05348, EC 1.1.1.90
   H(+) + NADH(2-) + o-tolualdehyde <-> 2-Methylbenzyl alcohol + NAD(+)  (intracellular)
   Genes: NAL212_2696

4. acetaldehyde:NAD+ oxidoreductase (CoA-acetylating), EC 1.2.1.10
   H(+) + NADH(2-) + acetyl-CoA(4-) <-> CoA + acetaldehyde + NAD(+)  (intracellular)

5. 4-hydroxy-2-oxopentanoate pyruvate-lyase (acetaldehyde-forming), EC 4.1.3.39
   pyruvate + acetaldehyde <-> 4-hydroxy-2-oxopentanoate  (intracellular)
   Genes: MetaCyc_GHZ8_576_MONOMER

6. R02601, EC 4.2.1.-, 4.2.1.80
   H2O + 2-Hydroxy-2,4-pentadienoate <-> 4-hydroxy-2-oxopentanoate  (intracellular)

7. 2-Hydroxy-5-methyl-cis,cis-muconate 2-Oxo-5-methyl-cis-muconate isomerase, EC 5.3.2.-
   2-Hydroxy-5-methyl-cis,cis-muconate <-> 5-methyl-2-oxo-3-hexene-1,6-dioate  (intracellular)
   Genes: NAL212_2510

8. R05297, EC 4.2.1.132, 4.2.1.80
   2-Hydroxy-cis-hex-2,4-dienoate + H2O <-> 4-hydroxy-2-oxohexanoate  (intracellular)

9. R05298, EC 4.1.3.-, 4.1.3.39
   pyruvate + propanal <-> 4-hydroxy-2-oxohexanoate  (intracellular)

Genes: NAL212_2696, MetaCyc_GHZ8_2572_MONOMER, NAL212_2510, MetaCyc_GHZ8_576_MONOMER

Subsystem: Xylene degradation